Fatty acid metabolism - Schistocerca gregaria (desert locust)
KEGG pathway sgre01212
Organism: Schistocerca gregaria (desert locust) (Eukaryotes > Animals > Insects > other Insecta)
Genes are placed on KEGG's reference pathway by orthology. The organism may not use every step.
Class: Pathway map

[Fatty acid biosynthesis, elongation (module M00083, complete in this genome)]
1) Acetyl-[acyl-carrier protein] + Malonyl-[acyl-carrier protein] => Acetoacetyl-[acp]. Acetyl-[acyl-carrier protein] + Malonyl-[acyl-carrier protein] <=> Acetoacetyl-[acp] + CO2 + Acyl-carrier protein (R04355, EC 2.3.1.179, 2.3.1.85). Catalysed by fatty acid synthase, animal type: FASN1 (126356371); 3-oxoacyl-[acyl-carrier-protein] synthase II: 126314017.
2) Acetoacetyl-[acp] => (3R)-3-Hydroxybutanoyl-[acyl-carrier protein]. (3R)-3-Hydroxybutanoyl-[acyl-carrier protein] + NADP+ <=> Acetoacetyl-[acp] + NADPH + H+ (R04533, EC 2.3.1.85). Catalysed by fatty acid synthase, animal type: FASN1.
3) (3R)-3-Hydroxybutanoyl-[acyl-carrier protein] => But-2-enoyl-[acyl-carrier protein]. (3R)-3-Hydroxybutanoyl-[acyl-carrier protein] <=> But-2-enoyl-[acyl-carrier protein] + H2O (R04428, EC 2.3.1.85). Catalysed by fatty acid synthase, animal type: FASN1.
4) But-2-enoyl-[acyl-carrier protein] => Butyryl-[acp]. Butyryl-[acp] + NADP+ <=> But-2-enoyl-[acyl-carrier protein] + NADPH + H+ (R04430, EC 2.3.1.85, 1.3.1.-). Catalysed by fatty acid synthase, animal type: FASN1; mitochondrial enoyl-[acyl-carrier protein] reductase / trans-2-enoyl-CoA reductase: 126335269.
5) Butyryl-[acp] + Malonyl-[acyl-carrier protein] => 3-Oxohexanoyl-[acp]. Butyryl-[acp] + Malonyl-[acyl-carrier protein] <=> 3-Oxohexanoyl-[acp] + CO2 + Acyl-carrier protein (R04952, EC 2.3.1.179, 2.3.1.85). Catalysed by fatty acid synthase, animal type: FASN1; 3-oxoacyl-[acyl-carrier-protein] synthase II: 126314017.
6) 3-Oxohexanoyl-[acp] => (3R)-3-Hydroxyhexanoyl-[acyl-carrier protein]. (3R)-3-Hydroxyhexanoyl-[acyl-carrier protein] + NADP+ <=> 3-Oxohexanoyl-[acp] + NADPH + H+ (R04953, EC 2.3.1.85). Catalysed by fatty acid synthase, animal type: FASN1.
7) (3R)-3-Hydroxyhexanoyl-[acyl-carrier protein] => trans-Hex-2-enoyl-[acp]. (3R)-3-Hydroxyhexanoyl-[acyl-carrier protein] <=> trans-Hex-2-enoyl-[acp] + H2O (R04954, EC 2.3.1.85). Catalysed by fatty acid synthase, animal type: FASN1.
8) trans-Hex-2-enoyl-[acp] => Hexanoyl-[acp]. Hexanoyl-[acp] + NADP+ <=> trans-Hex-2-enoyl-[acp] + NADPH + H+ (R04956, EC 2.3.1.85, 1.3.1.-). Catalysed by fatty acid synthase, animal type: FASN1; mitochondrial enoyl-[acyl-carrier protein] reductase / trans-2-enoyl-CoA reductase: 126335269.
9) Hexanoyl-[acp] + Malonyl-[acyl-carrier protein] => 3-Oxooctanoyl-[acp]. Hexanoyl-[acp] + Malonyl-[acyl-carrier protein] <=> 3-Oxooctanoyl-[acp] + CO2 + Acyl-carrier protein (R04957, EC 2.3.1.179, 2.3.1.85). Catalysed by fatty acid synthase, animal type: FASN1; 3-oxoacyl-[acyl-carrier-protein] synthase II: 126314017.
10) 3-Oxooctanoyl-[acp] => (3R)-3-Hydroxyoctanoyl-[acyl-carrier protein]. (3R)-3-Hydroxyoctanoyl-[acyl-carrier protein] + NADP+ <=> 3-Oxooctanoyl-[acp] + NADPH + H+ (R04536, EC 2.3.1.85). Catalysed by fatty acid synthase, animal type: FASN1.
11) (3R)-3-Hydroxyoctanoyl-[acyl-carrier protein] => trans-Oct-2-enoyl-[acp]. (3R)-3-Hydroxyoctanoyl-[acyl-carrier protein] <=> trans-Oct-2-enoyl-[acp] + H2O (R04537, EC 2.3.1.85). Catalysed by fatty acid synthase, animal type: FASN1.
12) trans-Oct-2-enoyl-[acp] => Octanoyl-[acp]. Octanoyl-[acp] + NADP+ <=> trans-Oct-2-enoyl-[acp] + NADPH + H+ (R04959, EC 2.3.1.85, 1.3.1.-). Catalysed by fatty acid synthase, animal type: FASN1; mitochondrial enoyl-[acyl-carrier protein] reductase / trans-2-enoyl-CoA reductase: 126335269.
13) Octanoyl-[acp] + Malonyl-[acyl-carrier protein] => 3-Oxodecanoyl-[acp]. Octanoyl-[acp] + Malonyl-[acyl-carrier protein] <=> 3-Oxodecanoyl-[acp] + CO2 + Acyl-carrier protein (R04960, EC 2.3.1.179, 2.3.1.85). Catalysed by fatty acid synthase, animal type: FASN1; 3-oxoacyl-[acyl-carrier-protein] synthase II: 126314017.
14) 3-Oxodecanoyl-[acp] => (3R)-3-Hydroxydecanoyl-[acyl-carrier protein]. (3R)-3-Hydroxydecanoyl-[acyl-carrier protein] + NADP+ <=> 3-Oxodecanoyl-[acp] + NADPH (R04534, EC 2.3.1.85). Catalysed by fatty acid synthase, animal type: FASN1.
15) (3R)-3-Hydroxydecanoyl-[acyl-carrier protein] => trans-Dec-2-enoyl-[acp]. (3R)-3-Hydroxydecanoyl-[acyl-carrier protein] <=> trans-Dec-2-enoyl-[acp] + H2O (R04535, EC 2.3.1.85). Catalysed by fatty acid synthase, animal type: FASN1.
16) trans-Dec-2-enoyl-[acp] => Decanoyl-[acp]. Decanoyl-[acp] + NADP+ <=> trans-Dec-2-enoyl-[acp] + NADPH + H+ (R04962, EC 2.3.1.85, 1.3.1.-). Catalysed by fatty acid synthase, animal type: FASN1; mitochondrial enoyl-[acyl-carrier protein] reductase / trans-2-enoyl-CoA reductase: 126335269.
17) Decanoyl-[acp] + Malonyl-[acyl-carrier protein] => 3-Oxododecanoyl-[acp]. Decanoyl-[acp] + Malonyl-[acyl-carrier protein] <=> 3-Oxododecanoyl-[acp] + CO2 + Acyl-carrier protein (R04963, EC 2.3.1.179, 2.3.1.85). Catalysed by fatty acid synthase, animal type: FASN1; 3-oxoacyl-[acyl-carrier-protein] synthase II: 126314017.
18) 3-Oxododecanoyl-[acp] => (3R)-3-Hydroxydodecanoyl-[acyl-carrier protein]. (3R)-3-Hydroxydodecanoyl-[acyl-carrier protein] + NADP+ <=> 3-Oxododecanoyl-[acp] + NADPH + H+ (R04964, EC 2.3.1.85). Catalysed by fatty acid synthase, animal type: FASN1.
19) (3R)-3-Hydroxydodecanoyl-[acyl-carrier protein] => trans-Dodec-2-enoyl-[acp]. (3R)-3-Hydroxydodecanoyl-[acyl-carrier protein] <=> trans-Dodec-2-enoyl-[acp] + H2O (R04965, EC 2.3.1.85). Catalysed by fatty acid synthase, animal type: FASN1.
20) trans-Dodec-2-enoyl-[acp] => Dodecanoyl-[acyl-carrier protein]. Dodecanoyl-[acyl-carrier protein] + NADP+ <=> trans-Dodec-2-enoyl-[acp] + NADPH + H+ (R04725, EC 2.3.1.85, 1.3.1.-). Catalysed by fatty acid synthase, animal type: FASN1; mitochondrial enoyl-[acyl-carrier protein] reductase / trans-2-enoyl-CoA reductase: 126335269.
21) Dodecanoyl-[acyl-carrier protein] + Malonyl-[acyl-carrier protein] => 3-Oxotetradecanoyl-[acp]. Dodecanoyl-[acyl-carrier protein] + Malonyl-[acyl-carrier protein] <=> 3-Oxotetradecanoyl-[acp] + CO2 + Acyl-carrier protein (R04726, EC 2.3.1.179, 2.3.1.85). Catalysed by fatty acid synthase, animal type: FASN1; 3-oxoacyl-[acyl-carrier-protein] synthase II: 126314017.
22) 3-Oxotetradecanoyl-[acp] => (3R)-3-Hydroxytetradecanoyl-[acyl-carrier protein]. (3R)-3-Hydroxytetradecanoyl-[acyl-carrier protein] + NADP+ <=> 3-Oxotetradecanoyl-[acp] + NADPH + H+ (R04566, EC 2.3.1.85). Catalysed by fatty acid synthase, animal type: FASN1.
23) (3R)-3-Hydroxytetradecanoyl-[acyl-carrier protein] => trans-Tetradec-2-enoyl-[acp]. (3R)-3-Hydroxytetradecanoyl-[acyl-carrier protein] <=> trans-Tetradec-2-enoyl-[acp] + H2O (R04568, EC 2.3.1.85). Catalysed by fatty acid synthase, animal type: FASN1.
24) trans-Tetradec-2-enoyl-[acp] => Tetradecanoyl-[acp]. Tetradecanoyl-[acp] + NADP+ <=> trans-Tetradec-2-enoyl-[acp] + NADPH + H+ (R04967, EC 2.3.1.85, 1.3.1.-). Catalysed by fatty acid synthase, animal type: FASN1; mitochondrial enoyl-[acyl-carrier protein] reductase / trans-2-enoyl-CoA reductase: 126335269.
25) Tetradecanoyl-[acp] + Malonyl-[acyl-carrier protein] => 3-Oxohexadecanoyl-[acp]. Tetradecanoyl-[acp] + Malonyl-[acyl-carrier protein] <=> 3-Oxohexadecanoyl-[acp] + CO2 + Acyl-carrier protein (R04968, EC 2.3.1.179, 2.3.1.85). Catalysed by fatty acid synthase, animal type: FASN1; 3-oxoacyl-[acyl-carrier-protein] synthase II: 126314017.
26) 3-Oxohexadecanoyl-[acp] => (3R)-3-Hydroxypalmitoyl-[acyl-carrier protein]. (3R)-3-Hydroxypalmitoyl-[acyl-carrier protein] + NADP+ <=> 3-Oxohexadecanoyl-[acp] + NADPH + H+ (R04543, EC 2.3.1.85). Catalysed by fatty acid synthase, animal type: FASN1.
27) (3R)-3-Hydroxypalmitoyl-[acyl-carrier protein] => trans-Hexadec-2-enoyl-[acp]. (3R)-3-Hydroxypalmitoyl-[acyl-carrier protein] <=> trans-Hexadec-2-enoyl-[acp] + H2O (R04544, EC 2.3.1.85). Catalysed by fatty acid synthase, animal type: FASN1.
28) trans-Hexadec-2-enoyl-[acp] => Hexadecanoyl-[acp]. Hexadecanoyl-[acp] + NADP+ <=> trans-Hexadec-2-enoyl-[acp] + NADPH + H+ (R04970, EC 2.3.1.85, 1.3.1.-). Catalysed by fatty acid synthase, animal type: FASN1; mitochondrial enoyl-[acyl-carrier protein] reductase / trans-2-enoyl-CoA reductase: 126335269.

[beta-Oxidation (module M00087, complete in this genome)]
1) Palmitoyl-CoA => trans-Hexadec-2-enoyl-CoA. Palmitoyl-CoA + FAD <=> trans-Hexadec-2-enoyl-CoA + FADH2 (R01279, EC 1.3.3.6, 1.3.8.7, 1.3.8.9). Catalysed by acyl-CoA oxidase: 126267337, 126268198, 126272745, ACOX1 (126282276), 126318617, 126345263, 126365841; acyl-CoA dehydrogenase: Mcad (126267573), 126298892; very long chain acyl-CoA dehydrogenase: Acadvl (126351366).
2) trans-Hexadec-2-enoyl-CoA <=> (S)-3-Hydroxyhexadecanoyl-CoA. (S)-3-Hydroxyhexadecanoyl-CoA <=> trans-Hexadec-2-enoyl-CoA + H2O (R04738, EC 4.2.1.17). Catalysed by enoyl-CoA hydratase: 126322552, 126334549, 126334550, 126336251; enoyl-CoA hydratase / long-chain 3-hydroxyacyl-CoA dehydrogenase: Mtpalpha (126272299).
3) (S)-3-Hydroxyhexadecanoyl-CoA <=> 3-Oxopalmitoyl-CoA. (S)-3-Hydroxyhexadecanoyl-CoA + NAD+ <=> 3-Oxopalmitoyl-CoA + NADH + H+ (R04737, EC 1.1.1.211, 1.1.1.35). Catalysed by 3-hydroxyacyl-CoA dehydrogenase: 126322690; enoyl-CoA hydratase / long-chain 3-hydroxyacyl-CoA dehydrogenase: Mtpalpha.
4) 3-Oxopalmitoyl-CoA <=> Tetradecanoyl-CoA + Acetyl-CoA. Tetradecanoyl-CoA + Acetyl-CoA <=> CoA + 3-Oxopalmitoyl-CoA (R03991, EC 2.3.1.16). Catalysed by acetyl-CoA acyltransferase 2: 126267292, 126267314; acetyl-CoA acyltransferase: Mtpbeta (126277950); acetyl-CoA acyltransferase 1: 126325501.
5) Tetradecanoyl-CoA => trans-Tetradec-2-enoyl-CoA. Tetradecanoyl-CoA + FAD <=> trans-Tetradec-2-enoyl-CoA + FADH2 (R03990, EC 1.3.3.6, 1.3.8.7, 1.3.8.9). Catalysed by acyl-CoA oxidase: 126267337, 126268198, 126272745, ACOX1, 126318617, 126345263, 126365841; acyl-CoA dehydrogenase: Mcad, 126298892; very long chain acyl-CoA dehydrogenase: Acadvl.
6) trans-Tetradec-2-enoyl-CoA <=> (S)-3-Hydroxytetradecanoyl-CoA. (S)-3-Hydroxytetradecanoyl-CoA <=> trans-Tetradec-2-enoyl-CoA + H2O (R04740, EC 4.2.1.17). Catalysed by enoyl-CoA hydratase: 126322552, 126334549, 126334550, 126336251; enoyl-CoA hydratase / long-chain 3-hydroxyacyl-CoA dehydrogenase: Mtpalpha.
7) (S)-3-Hydroxytetradecanoyl-CoA <=> 3-Oxotetradecanoyl-CoA. (S)-3-Hydroxytetradecanoyl-CoA + NAD+ <=> 3-Oxotetradecanoyl-CoA + NADH (R04739, EC 1.1.1.211, 1.1.1.35). Catalysed by 3-hydroxyacyl-CoA dehydrogenase: 126322690; enoyl-CoA hydratase / long-chain 3-hydroxyacyl-CoA dehydrogenase: Mtpalpha.
8) 3-Oxotetradecanoyl-CoA <=> Lauroyl-CoA + Acetyl-CoA. Lauroyl-CoA + Acetyl-CoA <=> CoA + 3-Oxotetradecanoyl-CoA (R03858, EC 2.3.1.16). Catalysed by acetyl-CoA acyltransferase 2: 126267292, 126267314; acetyl-CoA acyltransferase: Mtpbeta; acetyl-CoA acyltransferase 1: 126325501.
9) Lauroyl-CoA => 2-trans-Dodecenoyl-CoA. Lauroyl-CoA + FAD <=> 2-trans-Dodecenoyl-CoA + FADH2 (R03857, EC 1.3.3.6, 1.3.8.7). Catalysed by acyl-CoA oxidase: 126267337, 126268198, 126272745, ACOX1, 126318617, 126345263, 126365841; acyl-CoA dehydrogenase: Mcad, 126298892.
10) 2-trans-Dodecenoyl-CoA <=> (S)-3-Hydroxydodecanoyl-CoA. (S)-3-Hydroxydodecanoyl-CoA <=> 2-trans-Dodecenoyl-CoA + H2O (R04170, EC 4.2.1.17). Catalysed by enoyl-CoA hydratase: 126322552, 126334549, 126334550, 126336251; enoyl-CoA hydratase / long-chain 3-hydroxyacyl-CoA dehydrogenase: Mtpalpha.
11) (S)-3-Hydroxydodecanoyl-CoA <=> 3-Oxododecanoyl-CoA. (S)-3-Hydroxydodecanoyl-CoA + NAD+ <=> 3-Oxododecanoyl-CoA + NADH + H+ (R04741, EC 1.1.1.211, 1.1.1.35). Catalysed by 3-hydroxyacyl-CoA dehydrogenase: 126322690; enoyl-CoA hydratase / long-chain 3-hydroxyacyl-CoA dehydrogenase: Mtpalpha.
12) 3-Oxododecanoyl-CoA <=> Decanoyl-CoA + Acetyl-CoA. Decanoyl-CoA + Acetyl-CoA <=> CoA + 3-Oxododecanoyl-CoA (R04742, EC 2.3.1.16). Catalysed by acetyl-CoA acyltransferase 2: 126267292, 126267314; acetyl-CoA acyltransferase: Mtpbeta; acetyl-CoA acyltransferase 1: 126325501.
13) Decanoyl-CoA => trans-Dec-2-enoyl-CoA. Decanoyl-CoA + FAD <=> trans-Dec-2-enoyl-CoA + FADH2 (R04754, EC 1.3.3.6, 1.3.8.7). Catalysed by acyl-CoA oxidase: 126267337, 126268198, 126272745, ACOX1, 126318617, 126345263, 126365841; acyl-CoA dehydrogenase: Mcad, 126298892.
14) trans-Dec-2-enoyl-CoA <=> (S)-Hydroxydecanoyl-CoA. (S)-Hydroxydecanoyl-CoA <=> trans-Dec-2-enoyl-CoA + H2O (R04744, EC 4.2.1.17). Catalysed by enoyl-CoA hydratase: 126322552, 126334549, 126334550, 126336251; enoyl-CoA hydratase / long-chain 3-hydroxyacyl-CoA dehydrogenase: Mtpalpha.
15) (S)-Hydroxydecanoyl-CoA <=> 3-Oxodecanoyl-CoA. (S)-Hydroxydecanoyl-CoA + NAD+ <=> 3-Oxodecanoyl-CoA + NADH + H+ (R04743, EC 1.1.1.211, 1.1.1.35). Catalysed by 3-hydroxyacyl-CoA dehydrogenase: 126322690; enoyl-CoA hydratase / long-chain 3-hydroxyacyl-CoA dehydrogenase: Mtpalpha.
16) 3-Oxodecanoyl-CoA <=> Octanoyl-CoA + Acetyl-CoA. Octanoyl-CoA + Acetyl-CoA <=> CoA + 3-Oxodecanoyl-CoA (R03778, EC 2.3.1.16). Catalysed by acetyl-CoA acyltransferase 2: 126267292, 126267314; acetyl-CoA acyltransferase: Mtpbeta; acetyl-CoA acyltransferase 1: 126325501.
17) Octanoyl-CoA => trans-Oct-2-enoyl-CoA. Octanoyl-CoA + FAD <=> trans-Oct-2-enoyl-CoA + FADH2 (R03777, EC 1.3.3.6, 1.3.8.7). Catalysed by acyl-CoA oxidase: 126267337, 126268198, 126272745, ACOX1, 126318617, 126345263, 126365841; acyl-CoA dehydrogenase: Mcad, 126298892.
18) trans-Oct-2-enoyl-CoA <=> (S)-3-Hydroxyoctanoyl-CoA. (S)-3-Hydroxyoctanoyl-CoA <=> trans-Oct-2-enoyl-CoA + H2O (R04746, EC 4.2.1.17). Catalysed by enoyl-CoA hydratase: 126322552, 126334549, 126334550, 126336251; enoyl-CoA hydratase / long-chain 3-hydroxyacyl-CoA dehydrogenase: Mtpalpha.
19) (S)-3-Hydroxyoctanoyl-CoA <=> 3-Oxooctanoyl-CoA. (S)-3-Hydroxyoctanoyl-CoA + NAD+ <=> 3-Oxooctanoyl-CoA + NADH + H+ (R04745, EC 1.1.1.211, 1.1.1.35). Catalysed by 3-hydroxyacyl-CoA dehydrogenase: 126322690; enoyl-CoA hydratase / long-chain 3-hydroxyacyl-CoA dehydrogenase: Mtpalpha.
20) 3-Oxooctanoyl-CoA <=> Hexanoyl-CoA + Acetyl-CoA. Hexanoyl-CoA + Acetyl-CoA <=> CoA + 3-Oxooctanoyl-CoA (R04747, EC 2.3.1.16). Catalysed by acetyl-CoA acyltransferase 2: 126267292, 126267314; acetyl-CoA acyltransferase: Mtpbeta; acetyl-CoA acyltransferase 1: 126325501.
21) Hexanoyl-CoA => trans-Hex-2-enoyl-CoA. Hexanoyl-CoA + FAD <=> trans-Hex-2-enoyl-CoA + FADH2 (R04751, EC 1.3.3.6, 1.3.8.1, 1.3.8.5, 1.3.8.7). Catalysed by acyl-CoA oxidase: 126267337, 126268198, 126272745, ACOX1, 126318617, 126345263, 126365841; butyryl-CoA dehydrogenase: Arc42 (126284461); acyl-CoA dehydrogenase: Mcad, 126298892; short-chain 2-methylacyl-CoA dehydrogenase: 126275659, 126320432.
22) trans-Hex-2-enoyl-CoA <=> (S)-Hydroxyhexanoyl-CoA. (S)-Hydroxyhexanoyl-CoA <=> trans-Hex-2-enoyl-CoA + H2O (R04749, EC 4.2.1.17). Catalysed by enoyl-CoA hydratase: 126322552, 126334549, 126334550, 126336251; enoyl-CoA hydratase / long-chain 3-hydroxyacyl-CoA dehydrogenase: Mtpalpha.
23) (S)-Hydroxyhexanoyl-CoA <=> 3-Oxohexanoyl-CoA. (S)-Hydroxyhexanoyl-CoA + NAD+ <=> 3-Oxohexanoyl-CoA + NADH + H+ (R04748, EC 1.1.1.211, 1.1.1.35). Catalysed by 3-hydroxyacyl-CoA dehydrogenase: 126322690; enoyl-CoA hydratase / long-chain 3-hydroxyacyl-CoA dehydrogenase: Mtpalpha.
24) 3-Oxohexanoyl-CoA <=> Butanoyl-CoA + Acetyl-CoA. Acetyl-CoA + Butanoyl-CoA <=> CoA + 3-Oxohexanoyl-CoA (R01177, EC 2.3.1.16, 2.3.1.9). Catalysed by acetyl-CoA C-acetyltransferase: 126297583, 126298934, Acat1 (126336244); acetyl-CoA acyltransferase 2: 126267292, 126267314; acetyl-CoA acyltransferase: Mtpbeta; acetyl-CoA acyltransferase 1: 126325501.
25) Butanoyl-CoA <=> Crotonoyl-CoA. Butanoyl-CoA + FAD <=> FADH2 + Crotonoyl-CoA (R01175, EC 1.3.3.6, 1.3.8.1, 1.3.8.7). Catalysed by acyl-CoA oxidase: 126267337, 126268198, 126272745, ACOX1, 126318617, 126345263, 126365841; butyryl-CoA dehydrogenase: Arc42; acyl-CoA dehydrogenase: Mcad, 126298892; short-chain 2-methylacyl-CoA dehydrogenase: 126275659, 126320432.
26) Crotonoyl-CoA <=> (S)-3-Hydroxybutanoyl-CoA. (S)-3-Hydroxybutanoyl-CoA <=> Crotonoyl-CoA + H2O (R03026, EC 4.2.1.17). Catalysed by enoyl-CoA hydratase: 126322552, 126334549, 126334550, 126336251; enoyl-CoA hydratase / long-chain 3-hydroxyacyl-CoA dehydrogenase: Mtpalpha.
27) (S)-3-Hydroxybutanoyl-CoA <=> Acetoacetyl-CoA. (S)-3-Hydroxybutanoyl-CoA + NAD+ <=> Acetoacetyl-CoA + NADH + H+ (R01975, EC 1.1.1.35). Catalysed by 3-hydroxyacyl-CoA dehydrogenase: 126322690.
28) Acetoacetyl-CoA <=> Acetyl-CoA. 2 Acetyl-CoA <=> CoA + Acetoacetyl-CoA (R00238, EC 2.3.1.16, 2.3.1.9). Catalysed by acetyl-CoA C-acetyltransferase: 126297583, 126298934, Acat1; acetyl-CoA acyltransferase 2: 126267292, 126267314; acetyl-CoA acyltransferase: Mtpbeta; acetyl-CoA acyltransferase 1: 126325501.

[Fatty acid elongation in mitochondria (module M00085, complete in this genome)]
1) Acyl-CoA + Acetyl-CoA => 3-Oxoacyl-CoA. Acyl-CoA + Acetyl-CoA <=> CoA + 3-Oxoacyl-CoA (R00391, EC 2.3.1.16). Catalysed by acetyl-CoA acyltransferase 2: 126267292, 126267314; acetyl-CoA acyltransferase: Mtpbeta.
2) 3-Oxoacyl-CoA => (3S)-3-Hydroxyacyl-CoA. (3S)-3-Hydroxyacyl-CoA + NAD+ <=> 3-Oxoacyl-CoA + NADH + H+ (R01778, EC 1.1.1.211, 1.1.1.35). Catalysed by 3-hydroxyacyl-CoA dehydrogenase: 126322690; enoyl-CoA hydratase / long-chain 3-hydroxyacyl-CoA dehydrogenase: Mtpalpha.
3) (3S)-3-Hydroxyacyl-CoA => trans-2,3-Dehydroacyl-CoA. (3S)-3-Hydroxyacyl-CoA <=> trans-2,3-Dehydroacyl-CoA + H2O (R02685, EC 4.2.1.17). Catalysed by enoyl-CoA hydratase: 126322552, 126334549, 126334550, 126336251; enoyl-CoA hydratase / long-chain 3-hydroxyacyl-CoA dehydrogenase: Mtpalpha.
4) trans-2,3-Dehydroacyl-CoA => Acyl-CoA. Acyl-CoA + NADP+ <=> trans-2,3-Dehydroacyl-CoA + NADPH + H+ (R07162, EC 1.3.1.38). Catalysed by mitochondrial enoyl-[acyl-carrier protein] reductase / trans-2-enoyl-CoA reductase: 126335269.
5) From the substrate of step 1: Butanoyl-CoA + Acetyl-CoA <=> 3-Oxohexanoyl-CoA. Reaction R01177 (126297583, 126298934, Acat1, 126267292, 126267314, Mtpbeta, 126325501), as in step 24 of module M00087.
6) 3-Oxohexanoyl-CoA <=> (S)-Hydroxyhexanoyl-CoA. Reaction R04748 (126322690, Mtpalpha), as in step 23 of module M00087.
7) (S)-Hydroxyhexanoyl-CoA <=> trans-Hex-2-enoyl-CoA. Reaction R04749 (126322552, 126334549, 126334550, 126336251, Mtpalpha), as in step 22 of module M00087.
8) trans-Hex-2-enoyl-CoA => Hexanoyl-CoA. trans-Hex-2-enoyl-CoA + NADPH + H+ <=> Hexanoyl-CoA + NADP+ (R06985, EC 1.3.1.38). Catalysed by mitochondrial enoyl-[acyl-carrier protein] reductase / trans-2-enoyl-CoA reductase: 126335269.
9) Hexanoyl-CoA + Acetyl-CoA <=> 3-Oxooctanoyl-CoA. Reaction R04747 (126267292, 126267314, Mtpbeta, 126325501), as in step 20 of module M00087.
10) 3-Oxooctanoyl-CoA <=> (S)-3-Hydroxyoctanoyl-CoA. Reaction R04745 (126322690, Mtpalpha), as in step 19 of module M00087.
11) (S)-3-Hydroxyoctanoyl-CoA <=> trans-Oct-2-enoyl-CoA. Reaction R04746 (126322552, 126334549, 126334550, 126336251, Mtpalpha), as in step 18 of module M00087.
12) trans-Oct-2-enoyl-CoA => Octanoyl-CoA. Octanoyl-CoA + NADP+ <=> trans-Oct-2-enoyl-CoA + NADPH + H+ (R03776, EC 1.3.1.38). Catalysed by mitochondrial enoyl-[acyl-carrier protein] reductase / trans-2-enoyl-CoA reductase: 126335269.
13) Octanoyl-CoA + Acetyl-CoA <=> 3-Oxodecanoyl-CoA. Reaction R03778 (126267292, 126267314, Mtpbeta, 126325501), as in step 16 of module M00087.
14) 3-Oxodecanoyl-CoA <=> (S)-Hydroxydecanoyl-CoA. Reaction R04743 (126322690, Mtpalpha), as in step 15 of module M00087.
15) (S)-Hydroxydecanoyl-CoA <=> trans-Dec-2-enoyl-CoA. Reaction R04744 (126322552, 126334549, 126334550, 126336251, Mtpalpha), as in step 14 of module M00087.
16) trans-Dec-2-enoyl-CoA => Decanoyl-CoA. Decanoyl-CoA + NADP+ <=> trans-Dec-2-enoyl-CoA + NADPH + H+ (R04753, EC 1.3.1.38). Catalysed by mitochondrial enoyl-[acyl-carrier protein] reductase / trans-2-enoyl-CoA reductase: 126335269.
17) Decanoyl-CoA + Acetyl-CoA <=> 3-Oxododecanoyl-CoA. Reaction R04742 (126267292, 126267314, Mtpbeta, 126325501), as in step 12 of module M00087.
18) 3-Oxododecanoyl-CoA <=> (S)-3-Hydroxydodecanoyl-CoA. Reaction R04741 (126322690, Mtpalpha), as in step 11 of module M00087.
19) (S)-3-Hydroxydodecanoyl-CoA <=> 2-trans-Dodecenoyl-CoA. Reaction R04170 (126322552, 126334549, 126334550, 126336251, Mtpalpha), as in step 10 of module M00087.
20) 2-trans-Dodecenoyl-CoA => Lauroyl-CoA. Lauroyl-CoA + NADP+ <=> 2-trans-Dodecenoyl-CoA + NADPH + H+ (R03856, EC 1.3.1.38). Catalysed by mitochondrial enoyl-[acyl-carrier protein] reductase / trans-2-enoyl-CoA reductase: 126335269.
21) Lauroyl-CoA + Acetyl-CoA <=> 3-Oxotetradecanoyl-CoA. Reaction R03858 (126267292, 126267314, Mtpbeta, 126325501), as in step 8 of module M00087.
22) 3-Oxotetradecanoyl-CoA <=> (S)-3-Hydroxytetradecanoyl-CoA. Reaction R04739 (126322690, Mtpalpha), as in step 7 of module M00087.
23) (S)-3-Hydroxytetradecanoyl-CoA <=> trans-Tetradec-2-enoyl-CoA. Reaction R04740 (126322552, 126334549, 126334550, 126336251, Mtpalpha), as in step 6 of module M00087.
24) trans-Tetradec-2-enoyl-CoA => Tetradecanoyl-CoA. Tetradecanoyl-CoA + NADP+ <=> trans-Tetradec-2-enoyl-CoA + NADPH + H+ (R03989, EC 1.3.1.38). Catalysed by mitochondrial enoyl-[acyl-carrier protein] reductase / trans-2-enoyl-CoA reductase: 126335269.
25) Tetradecanoyl-CoA + Acetyl-CoA <=> 3-Oxopalmitoyl-CoA. Reaction R03991 (126267292, 126267314, Mtpbeta, 126325501), as in step 4 of module M00087.
26) 3-Oxopalmitoyl-CoA <=> (S)-3-Hydroxyhexadecanoyl-CoA. Reaction R04737 (126322690, Mtpalpha), as in step 3 of module M00087.
27) (S)-3-Hydroxyhexadecanoyl-CoA <=> trans-Hexadec-2-enoyl-CoA. Reaction R04738 (126322552, 126334549, 126334550, 126336251, Mtpalpha), as in step 2 of module M00087.
28) trans-Hexadec-2-enoyl-CoA => Palmitoyl-CoA. Palmitoyl-CoA + NADP+ <=> trans-Hexadec-2-enoyl-CoA + NADPH + H+ (R01278, EC 1.3.1.38). Catalysed by mitochondrial enoyl-[acyl-carrier protein] reductase / trans-2-enoyl-CoA reductase: 126335269.

[beta-Oxidation, peroxisome, VLCFA (module M00861, complete in this genome)]
1) (6Z,9Z,12Z,15Z,18Z,21Z)-Tetracosahexaenoyl-CoA => (2E,6Z,9Z,12Z,15Z,18Z,21Z)-Tetracosaheptaenoyl-CoA. (6Z,9Z,12Z,15Z,18Z,21Z)-Tetracosahexaenoyl-CoA + Oxygen <=> (2E,6Z,9Z,12Z,15Z,18Z,21Z)-Tetracosaheptaenoyl-CoA + Hydrogen peroxide (R07934, EC 1.3.3.6). Catalysed by acyl-CoA oxidase: 126267337, 126268198, 126272745, ACOX1, 126318617, 126345263, 126365841.
2) (2E,6Z,9Z,12Z,15Z,18Z,21Z)-Tetracosaheptaenoyl-CoA => (3R,6Z,9Z,12Z,15Z,18Z,21Z)-3-Hydroxytetracosahexaenoyl-CoA. (3R,6Z,9Z,12Z,15Z,18Z,21Z)-3-Hydroxytetracosahexaenoyl-CoA <=> (2E,6Z,9Z,12Z,15Z,18Z,21Z)-Tetracosaheptaenoyl-CoA + H2O (R07935, EC 4.2.1.119). Catalysed by (3R)-3-hydroxyacyl-CoA dehydrogenase / 3a,7a,12a-trihydroxy-5b-cholest-24-enoyl-CoA hydratase / enoyl-CoA hydratase 2: 126271985, 126317089.
3) (3R,6Z,9Z,12Z,15Z,18Z,21Z)-3-Hydroxytetracosahexaenoyl-CoA => (6Z,9Z,12Z,15Z,18Z,21Z)-3-Oxotetracosahexaenoyl-CoA. (3R,6Z,9Z,12Z,15Z,18Z,21Z)-3-Hydroxytetracosahexaenoyl-CoA + NAD+ <=> (6Z,9Z,12Z,15Z,18Z,21Z)-3-Oxotetracosahexaenoyl-CoA + NADH + H+ (R07936, EC 1.1.1.-). Catalysed by (3R)-3-hydroxyacyl-CoA dehydrogenase / 3a,7a,12a-trihydroxy-5b-cholest-24-enoyl-CoA hydratase / enoyl-CoA hydratase 2: 126271985, 126317089.
4) (6Z,9Z,12Z,15Z,18Z,21Z)-3-Oxotetracosahexaenoyl-CoA => (4Z,7Z,10Z,13Z,16Z,19Z)-Docosahexaenoyl-CoA. (4Z,7Z,10Z,13Z,16Z,19Z)-Docosahexaenoyl-CoA + Acetyl-CoA <=> CoA + (6Z,9Z,12Z,15Z,18Z,21Z)-3-Oxotetracosahexaenoyl-CoA (R07937, EC 2.3.1.16, 2.3.1.176). Catalysed by acetyl-CoA acyltransferase 1: 126325501; sterol carrier protein 2: ScpX (126298524).
5) New starting compound: (6Z,9Z,12Z,15Z,18Z)-Tetracosapentaenoyl-CoA => (2E,6Z,9Z,12Z,15Z,18Z)-Tetracosahexaenoyl-CoA. (6Z,9Z,12Z,15Z,18Z)-Tetracosapentaenoyl-CoA + Oxygen <=> (2E,6Z,9Z,12Z,15Z,18Z)-Tetracosahexaenoyl-CoA + Hydrogen peroxide (R07950, EC 1.3.3.6). Catalysed by acyl-CoA oxidase: 126267337, 126268198, 126272745, ACOX1, 126318617, 126345263, 126365841.
6) (2E,6Z,9Z,12Z,15Z,18Z)-Tetracosahexaenoyl-CoA => (3R,6Z,9Z,12Z,15Z,18Z)-3-Hydroxytetracosapentaenoyl-CoA. (3R,6Z,9Z,12Z,15Z,18Z)-3-Hydroxytetracosapentaenoyl-CoA <=> (2E,6Z,9Z,12Z,15Z,18Z)-Tetracosahexaenoyl-CoA + H2O (R07951, EC 4.2.1.119). Catalysed by (3R)-3-hydroxyacyl-CoA dehydrogenase / 3a,7a,12a-trihydroxy-5b-cholest-24-enoyl-CoA hydratase / enoyl-CoA hydratase 2: 126271985, 126317089.
7) (3R,6Z,9Z,12Z,15Z,18Z)-3-Hydroxytetracosapentaenoyl-CoA => (6Z,9Z,12Z,15Z,18Z)-3-Oxotetracosapentaenoyl-CoA. (3R,6Z,9Z,12Z,15Z,18Z)-3-Hydroxytetracosapentaenoyl-CoA + NAD+ <=> (6Z,9Z,12Z,15Z,18Z)-3-Oxotetracosapentaenoyl-CoA + NADH + H+ (R07952, EC 1.1.1.-). Catalysed by (3R)-3-hydroxyacyl-CoA dehydrogenase / 3a,7a,12a-trihydroxy-5b-cholest-24-enoyl-CoA hydratase / enoyl-CoA hydratase 2: 126271985, 126317089.
8) (6Z,9Z,12Z,15Z,18Z)-3-Oxotetracosapentaenoyl-CoA => (4Z,7Z,10Z,13Z,16Z)-Docosapentaenoyl-CoA. (4Z,7Z,10Z,13Z,16Z)-Docosapentaenoyl-CoA + Acetyl-CoA <=> CoA + (6Z,9Z,12Z,15Z,18Z)-3-Oxotetracosapentaenoyl-CoA (R07953, EC 2.3.1.16, 2.3.1.176). Catalysed by acetyl-CoA acyltransferase 1: 126325501; sterol carrier protein 2: ScpX.

[Fatty acid biosynthesis, initiation (module M00082, complete in this genome)]
1) Acetyl-CoA => Malonyl-CoA. ATP + Acetyl-CoA + HCO3- <=> ADP + Orthophosphate + Malonyl-CoA (R00742, EC 6.4.1.2). Catalysed by acetyl-CoA carboxylase / biotin carboxylase 1: ACC (126285378).
2) Malonyl-CoA => Malonyl-[acyl-carrier protein]. Malonyl-CoA + Acyl-carrier protein <=> CoA + Malonyl-[acyl-carrier protein] (R01626, EC 2.3.1.39, 2.3.1.85). Catalysed by [acyl-carrier-protein] S-malonyltransferase: beg (126365753); fatty acid synthase, animal type: FASN1.
3) From the substrate of step 1: Acetyl-CoA => Acetyl-[acyl-carrier protein]. Acetyl-CoA + Acyl-carrier protein <=> CoA + Acetyl-[acyl-carrier protein] (R01624, EC 2.3.1.85). Catalysed by fatty acid synthase, animal type: FASN1.
4) Acetyl-[acyl-carrier protein] + Malonyl-[acyl-carrier protein] => Acetoacetyl-[acp]. Reaction R04355 (FASN1, 126314017), as in step 1 of module M00083.

[Further reactions]
- Hexadecanoic acid => Palmitoyl-CoA. ATP + Hexadecanoic acid + CoA <=> AMP + Palmitoyl-CoA + Diphosphate (R01280, EC 6.2.1.3). Catalysed by long-chain-fatty-acid---CoA ligase: 126336758, Acsl (126336813); long-chain-fatty-acid---CoA ligase: bgm (126272286).
- Hexadecanoyl-[acp] => Hexadecanoic acid. Hexadecanoyl-[acp] + H2O <=> Acyl-carrier protein + Hexadecanoic acid (R01706, EC 2.3.1.85). Catalysed by fatty acid synthase, animal type: FASN1.
- Hexadecanoyl-[acp] => 3-Oxostearoyl-[acp]. Hexadecanoyl-[acp] + Malonyl-[acyl-carrier protein] <=> 3-Oxostearoyl-[acp] + Acyl-carrier protein + CO2 (R07762, EC 2.3.1.179, 2.3.1.199). Catalysed by 3-oxoacyl-[acyl-carrier-protein] synthase II: 126314017; elongation of very long chain fatty acids protein 6: Baldspot (126284002).
- Palmitoyl-CoA => Hexadecanoic acid. Palmitoyl-CoA + H2O <=> CoA + Hexadecanoic acid (R01274, EC 3.1.2.22). Catalysed by palmitoyl-protein thioesterase: Ppt2 (126272074), Ppt1 (126354784).
- Palmitoyl-CoA => 3-Oxostearoyl-CoA. Malonyl-CoA + Palmitoyl-CoA <=> 3-Oxostearoyl-CoA + CoA + CO2 (R07758, EC 2.3.1.199). Catalysed by elongation of very long chain fatty acids protein 6: Baldspot.
- 3-Oxostearoyl-CoA => 3-Hydroxyoctadecanoyl-CoA. 3-Oxostearoyl-CoA + NADPH + H+ <=> 3-Hydroxyoctadecanoyl-CoA + NADP+ (R07759, EC 1.1.1.330). Catalysed by 17beta-estradiol 17-dehydrogenase / very-long-chain 3-oxoacyl-CoA reductase: 126298416.
- 3-Hydroxyoctadecanoyl-CoA => (2E)-Octadecenoyl-CoA. 3-Hydroxyoctadecanoyl-CoA <=> (2E)-Octadecenoyl-CoA + H2O (R07760, EC 4.2.1.134). Catalysed by very-long-chain (3R)-3-hydroxyacyl-CoA dehydratase: Hacd2 (126281254), Hacd1 (126335171).
- (2E)-Octadecenoyl-CoA => Stearoyl-CoA. (2E)-Octadecenoyl-CoA + NADPH + H+ <=> Stearoyl-CoA + NADP+ (R07761, EC 1.3.1.93). Catalysed by very-long-chain enoyl-CoA reductase: Sc2 (126266863).
- Links Stearoyl-CoA and Oleoyl-CoA. Stearoyl-CoA + 2 Ferrocytochrome b5 + Oxygen + 2 H+ <=> Oleoyl-CoA + 2 Ferricytochrome b5 + 2 H2O (R02222, EC 1.14.19.1). Catalysed by stearoyl-CoA desaturase (Delta-9 desaturase): 126267980, 126334918, 126334919, 126334920, 126335309, 126335314.
- Links Oleoyl-CoA and Linoleoyl-CoA. Oleoyl-CoA + 2 Ferrocytochrome b5 + Oxygen + 2 H+ <=> Linoleoyl-CoA + 2 Ferricytochrome b5 + 2 H2O (R11043, EC 1.14.19.6). Catalysed by omega-6 fatty acid desaturase / acyl-lipid omega-6 desaturase (Delta-12 desaturase): 126324549.
- L-Palmitoylcarnitine => Palmitoyl-CoA. Palmitoyl-CoA + L-Carnitine <=> CoA + L-Palmitoylcarnitine (R01923, EC 2.3.1.21). Catalysed by carnitine O-palmitoyltransferase 1, liver isoform: 126268959, whd (126365377), 126365493; carnitine O-palmitoyltransferase 2: CPT2 (126298014).
- Malonate => Malonyl-CoA. ATP + Malonate + CoA <=> AMP + Diphosphate + Malonyl-CoA (R12300, EC 6.2.1.76, 6.2.1.-). Catalysed by malonyl-CoA/methylmalonyl-CoA synthetase: Acsf3 (126277937).

[Other genes on the map]
- 126281230: elongation of very long chain fatty acids protein 4-like isoform X1 [K10249; EC 2.3.1.199]
- 126297673: elongation of very long chain fatty acids protein-like [K10250; EC 2.3.1.199]
- 126298001: elongation of very long chain fatty acids protein AAEL008004 isoform X1 [K10250; EC 2.3.1.199]
- 126298530: elongation of very long chain fatty acids protein AAEL008004-like [K10250; EC 2.3.1.199]
- 126299408: elongation of very long chain fatty acids protein AAEL008004-like isoform X1 [K10250; EC 2.3.1.199]

[Modules complete in this genome]
- beta-Oxidation, acyl-CoA synthesis (M00086)
- Fatty acid elongation in endoplasmic reticulum (M00415)
- Fatty acid biosynthesis, initiation (M00082)
- Fatty acid biosynthesis, elongation (M00083)
- Fatty acid elongation in mitochondria (M00085)
- beta-Oxidation (M00087)
- beta-Oxidation, peroxisome, VLCFA (M00861)
